Pathway: Inositol phosphate metabolism - Gordonia sp. NB41Y
KEGG pathway gon00562
Organism: Gordonia sp. NB41Y (Prokaryotes > Bacteria > Actinomycetota > Gordonia)
The steps and any description are KEGG's general ones. This genome's genes are matched to them by orthology.
Only part of this genome's gene assignments is listed here.
Class: Metabolism > Carbohydrate metabolism

## Reactions
  2-Deoxy-5-keto-D-gluconic acid => 2-Deoxy-5-keto-D-gluconic acid 6-phosphate. 2-Deoxy-5-keto-D-gluconic acid + ATP <=> 2-Deoxy-5-keto-D-gluconic acid 6-phosphate + ADP (R05661, EC 2.7.1.92). Catalysed by 5-dehydro-2-deoxygluconokinase: iolC (Q9K23_19945).
  Glycerone phosphate => D-Glyceraldehyde 3-phosphate. D-Glyceraldehyde 3-phosphate <=> Glycerone phosphate (R01015, EC 5.3.1.1). Catalysed by triosephosphate isomerase (TIM): tpiA (Q9K23_01385).
